Lactobacillus backii strain VTT E-123217 (Tjmoutinho/Lactobacillus): Taurine and hypotaurine metabolism
Organism: Loigolactobacillus backii
3 reactions and 5 genes.
The model file names no subsystems; reactions are grouped by the subsystem or pathway that their identifiers have in BiGG, VMH, KEGG or MetaCyc, so a group may be only a fragment of its pathway.

1. ATP:acetate phosphotransferase (rxn00225_c), EC 2.7.2.1, 2.7.2.15
   ATP + Acetate ⇌ ADP + Acetylphosphate  (cytosol)
   Genes: 375175__SBML_DOTTSBML_DOT__peg_._2059 or 375175__SBML_DOTTSBML_DOT__peg_._343 or 375175__SBML_DOTTSBML_DOT__peg_._618

2. acetyl-CoA:phosphate acetyltransferase (rxn00173_c), EC 2.3.1.8
   Phosphate + Acetyl-CoA ⇌ CoA + Acetylphosphate  (cytosol)
   Genes: 375175__SBML_DOTTSBML_DOT__peg_._2084

3. L-arginine:taurine amidinotransferase (rxn14301_c), EC 2.1.4.1
   L-Arginine + Taurine ⇌ Ornithine + Taurocyamine  (cytosol)
   Genes: 375175__SBML_DOTTSBML_DOT__peg_._2389

Genes: 375175__SBML_DOTTSBML_DOT__peg_._2059, 375175__SBML_DOTTSBML_DOT__peg_._343, 375175__SBML_DOTTSBML_DOT__peg_._618, 375175__SBML_DOTTSBML_DOT__peg_._2389, 375175__SBML_DOTTSBML_DOT__peg_._2084